Drug metabolism - other enzymes in Legionella pneumophila subsp. fraseri
Subsystem of 91892.16 (emmamglass/PATHGENN), a genome-scale metabolic model of Legionella pneumophila subsp. fraseri. It holds 16 reactions and 15 genes.
The model file names no subsystems; reactions are grouped by the subsystem or pathway that their identifiers have in BiGG, VMH, KEGG or MetaCyc, so a group may be only a fragment of its pathway.
Identifiers like lpn:lpg1416 are KEGG genes, often of other species, which seem to stand in for this genome's matching genes.

1. 5-fluorouridine:phosphate alpha-D-ribosyltransferase, EC 2.4.2.3
   Ribose 1-phosphate + 5-FU → 5-Fluorouridine + Phosphate  (cytosol)
   Genes: lpn:lpg1416

2. ATP:5-fluorouridine 5'-phosphotransferase, EC 2.7.1.48
   ATP + 5-Fluorouridine ⇌ 5-Fluorouridine monophosphate + ADP + H+  (cytosol)
   Genes: lpp:lpp1167 or lph:LPV_0627 or lpf:lpl1819

3. S-Adenosyl-L-methionine:thiopurine S-methyltransferase, EC 2.1.1.67
   Thiopurine + S-Adenosyl-L-methionine → Thiopurine S-methylether + S-Adenosyl-homocysteine + H+  (cytosol)
   Genes: lpn:lpg2835

4. S-Adenosyl-L-Methionine:6-Thioguanosine Monophosphate S-Methyltransferase, EC 2.1.1.67
   6-Thioguanosine monophosphate + S-Adenosyl-L-methionine ⇌ 6-Methylthioguanosine monophosphate + S-Adenosyl-homocysteine + H+  (cytosol)
   Genes: lpn:lpg2835

5. S-Adenosyl-L-Methionine:6-Thioinosine 5'-Monophosphate S-Methyltransferase, EC 2.1.1.67
   S-Adenosyl-L-methionine + 6-Thioinosine 5'-monophosphate ⇌ 6-Methylthioinosine-5'-monophosphate + S-Adenosyl-homocysteine + H+  (cytosol)
   Genes: lpn:lpg2835

6. 6-Methylthiopurine 5'-Monophosphate Ribonucleotide:Diphosphate Phospho-D-Ribosyltransferase, EC 2.4.2.8
   6-Methylmercaptopurine + PRPP ⇌ 6-Methylthioinosine-5'-monophosphate + PPi + H+  (cytosol)
   Genes: lpo:LPO_1532

7. 5'-deoxy-5-fluorouridine:phosphate deoxy-alpha-D-ribosyltransferase, EC 2.4.2.4
   5-Deoxyribose-1-phosphate + 5-FU → Doxifluridine + Phosphate  (cytosol)
   Genes: lpu:LPE509_01085

8. 5'-deoxy-5-fluorocytidine aminohydrolase, EC 3.5.4.5
   5'-Deoxy-5-fluorocytidine + H2O + H+ ⇌ Doxifluridine + NH3  (cytosol)
   Genes: lph:LPV_1554

9. 5-fluorodeoxyuridine:phosphate deoxy-alpha-D-ribosyltransferase, EC 2.4.2.4
   deoxyribose-1-phosphate + 5-FU → Floxuridine + Phosphate  (cytosol)
   Genes: lpu:LPE509_01085

10. ATP:5-fluorodeoxyuridine 5'-phosphotransferase, EC 2.7.1.21
   Floxuridine + ATP ⇌ 5-Fluorodeoxyuridine monophosphate + ADP + H+  (cytosol)
   Genes: lpf:lpl0673

11. 6-Thioinosine 5'-Monophosphate:Diphosphate Phospho-D-Ribosyltransferase, EC 2.4.2.8
   Mercaptopurine + PRPP ⇌ 6-Thioinosine 5'-monophosphate + PPi + H+  (cytosol)
   Genes: lpo:LPO_1532

12. 6-thioinosine 5'-monophosphate:NAD+ oxidoreductase, EC 1.1.1.205
   6-Thioinosine 5'-monophosphate + H2O + NAD ⇌ 6-Thioxanthine 5'-monophosphate + NADH + H+  (cytosol)
   Genes: lpn:lpg2843 or lpn:lpg1723 or mka:MK1600

13. 6-Thioxanthine 5'-Monophosphate:L-Glutamine Amido-Ligase (Amp-Forming), EC 6.3.5.2
   H2O + ATP + L-Glutamine + 6-Thioxanthine 5'-monophosphate ⇌ 6-Thioguanosine monophosphate + PPi + AMP + L-Glutamate + 3 H+  (cytosol)
   Genes: ftu:FTT_0909 or lpo:LPO_1761

14. 6-Thioguanosine Monophosphate:Diphosphate Phospho-D-Ribosyltransferase, EC 2.4.2.8
   Thioguanine + PRPP ⇌ PPi + H+ + 6-Thioguanosine monophosphate  (cytosol)
   Genes: lpo:LPO_1532

15. acetyl-CoA:acetylhydrazine N-acetyltransferase, EC 2.3.1.5
   Acetylhydrazine + Acetyl-CoA → Diacetylhydrazine + CoA  (cytosol)
   Genes: mhib:MHIB_33190

16. acetyl-CoA: isoniazid N-acetyltransferase, EC 2.3.1.5
   Isoniazid + Acetyl-CoA → N-Acetylisoniazid + CoA  (cytosol)
   Genes: mhib:MHIB_33190